One subsystem of SGB_006 (petemeng/metagenomics-best-practices), a genome-scale metabolic model of an organism or community that the file does not name: 6 reactions and 9 genes.

1. (S)-Lactate:ferricytochrome-c 2-oxidoreductase, EC 1.1.2.3
   2 Cytochrome c3+ + L-Lactate => 2 H+ + Pyruvate + 2 Cytochrome c2+  (cytosol)
   Genes: SGB_006__k141_8328_3 or SGB_006__k141_8328_4 or SGB_006__k141_8328_5

2. (R)-Lactate:ferricytochrome-c-553 2-oxidoreductase, EC 1.1.2.5
   D-Lactate + 2 Ferricytochrome c-553 <=> Pyruvate + 2 Ferrocytochrome c-553  (cytosol)
   Genes: SGB_006__k141_8328_2

3. acetyl-CoA:phosphate acetyltransferase, EC 2.3.1.8
   Phosphate + Acetyl-CoA <=> CoA + Acetylphosphate  (cytosol)
   Genes: SGB_006__k141_15691_2

4. ATP:acetate phosphotransferase, EC 2.7.2.1
   ATP + Acetate <=> ADP + Acetylphosphate  (cytosol)
   Genes: SGB_006__k141_15691_3 or SGB_006__k141_47639_2

5. ATP:propanoate phosphotransferase, EC 2.7.2.15, 2.7.2.1
   ATP + Propionate <=> ADP + Propionyl phosphate  (cytosol)
   Genes: SGB_006__k141_15691_3 or SGB_006__k141_47639_2

6. Hydrogen:ferricytochrome-c3 oxidoreductase, EC 1.12.2.1
   H2 + 2 Ferricytochrome c3 => 2 H+ + 2 Ferrocytochrome c3  (cytosol)
   Genes: SGB_006__k141_9948_4 and SGB_006__k141_9948_5

Genes: SGB_006__k141_8328_3, SGB_006__k141_8328_4, SGB_006__k141_8328_5, SGB_006__k141_15691_2, SGB_006__k141_15691_3, SGB_006__k141_47639_2, SGB_006__k141_9948_4, SGB_006__k141_9948_5, SGB_006__k141_8328_2

Subsystem: lactate fermentation to acetate, CO2 and hydrogen (Desulfovibrionales)